Reactions with no subsystem in Acidithiobacillus ferrooxidans
Subsystem of Acidithiobacillus ferrooxidans (Wenelen) (mathomics/ecosystem), a genome-scale metabolic model of Acidithiobacillus ferrooxidans. It holds 191 reactions and 107 genes.

reaction | equation | compartment | EC | gene rule | PMID
4THASE1: wen_tetrathionate hydrolase | wen_Tetrathionate + wen_H2O -> wen_Thiosulfate + wen_Sulfur + 2 wen_h + wen_Sulfate | periplasm | - | brl001f_2215 | -
SULDO: wen_sulfur dioxygenase | wen_Sulfur + wen_H2O + wen_O2 <-> 2 wen_h + wen_Sulfite | periplasm | - | - | -
SCCR: wen_sulfite cytochrome c reductase | wen_H2O + wen_Sulfite + wen ETP cycA 2 -> 2 wen_h + wen_Sulfate + wen ETP cycA 2 red | periplasm | - | - | - Closed in the default model.
4THASE2: wen_tetrathionate hydrolase | 4 wen_Tetrathionate + 5 wen_H2O -> 7 wen_Thiosulfate + 10 wen_h + 2 wen_Sulfate | periplasm | - | brl001f_2215 | -
ANSYN: wen_Anthranilate synthase | wen_Chorismate + wen_L-Glutamine <-> wen_h + wen_L-Glutamate + wen_Pyruvate + wen_Anthranilate | cytosol | - | brl001f_2131 and brl001f_2132 | -
5OXOP: wen_5-oxoprolinase (ATP-hydrolysing) | wen_5-Oxoproline + 2 wen_H2O + wen_ATP <-> wen_h + wen_L-Glutamate + wen_Orthophosphate + wen_ADP | cytosol | - | - | -
PYDXK1: wen_Pyridoxal kinase | wen_ATP + wen_Pyridoxal <-> wen_h + wen_ADP + wen Pyridoxal phosphate | cytosol | - | - | -
BDGK: wen_Glucokinase | wen_ATP + wen_beta-D-Glucose <-> wen_h + wen_ADP + wen beta-D-Glucose 6-phosphate | cytosol | - | - | -
DGAMK: wen_D-Glucosamine Kinase | wen_h + wen_ADP + wen D-Glucosamine 6-phosphate <-> wen_ATP + wen_D-Glucosamine | cytosol | - | - | -
Afe_biomass_mc507_WT_139p0M: wen_Afe biomass objective function (mc507) - WT - with 139 GAM estimate | 0.26 wen_L-Glutamate + 139 wen_H2O + 139.1 wen_ATP + 2e-05 wen_S-Adenosyl-L-methionine + 0.27 wen_L-Aspartate + 0.00019 wen_NAD + 2e-05 wen_Chorismate + 0.26 wen_L-Glutamine + 0.28 wen_L-Arginine + 0.00358 wen_Putrescine + 0.00073 wen_Spermidine + 3e-05 wen_Acetyl-CoA + 2e-05 wen_Glutathione + 1e-05 wen_Succinyl-CoA + 2e-05 wen_Siroheme + 2e-05 wen Heme O + 4e-05 wen_NADPH + 2e-05 wen_CoA + 1e-05 wen_NADP + 2e-05 wen_FAD + 2e-05 wen_Tetrahydrofolate + 2e-05 wen_5,10-Methylenetetrahydrofolate + 2e-05 wen_5-Methyltetrahydrofolate + 2e-05 wen_10-Formyltetrahydrofolate + 2e-05 wen Thiamine diphosphate + 2e-05 wen_CoQH2 + 2e-05 wen Pyridoxal phosphate + 2e-05 wen_Protoheme + 1e-05 wen Undecaprenyl diphosphate + 2e-05 wen_Riboflavin + 0.094 wen_UTP + 0.14 wen_GTP + 0.13 wen_CTP + 0.015 wen_dATP + 0.015 wen_dTTP + 0.022 wen_dGTP + 0.022 wen_dCTP + 0.024 wen_Lipopolysaccharide-AFE + 0.07 wen_Phospholipid-AFE + 0.013 wen_murein5px4p + 0.15 wen_Glycogen + 0.17 wen_L-Methionine + 0.33 wen_L-Lysine + 0.24 wen_L-Histidine + 0.26 wen_L-Threonine + 0.66 wen_L-Alanine + 0.23 wen_L-Serine + 0.55 wen_Glycine + 0.18 wen_L-Phenylalanine + 0.14 wen_L-Tyrosine + 0.41 wen_L-Valine + 0.29 wen_L-Isoleucine + 0.51 wen_L-Leucine + 0.27 wen_L-Proline + 0.27 wen_L-Asparagine -> 139 wen_h + 139 wen_Orthophosphate + 139 wen_ADP + 0.531 wen_Pyrophosphate | cytosol | - | - | -
PYDXK2: wen_pyridoxal kinase | wen_ATP + wen_Pyridoxine <-> wen_h + wen_ADP + wen Pyridoxine phosphate | cytosol | - | - | -
URIDK: wen_uridylate kinase | wen_ATP + wen_UMP <-> wen_ADP + wen_UDP | cytosol | - | brl001f_2571 | -
HMSK: wen_Homoserine kinase | wen_ATP + wen_L-Homoserine <-> wen_h + wen_ADP + wen_O-Phospho-L-homoserine | cytosol | - | brl001f_1708 | -
PYRDB: wen_ | wen_h + wen_2-Amino-3-oxo-4-phosphonooxybutyrate <-> wen_CO2 + wen 3-Amino-2-oxopropyl phosphate | cytosol | - | - | -
AOXS: wen_8-amino-7-oxononanoate synthase | wen_h + wen_L-Alanine + wen_6-Carboxyhexanoyl-CoA <-> wen_CO2 + wen_CoA + wen_8-Amino-7-oxononanoate | cytosol | - | brl001f_1633 or brl001f_3257 | -
AMAOT: wen_adenosylmethionine-8-amino-7-oxononanoate transaminase | wen_S-Adenosyl-L-methionine + wen_8-Amino-7-oxononanoate <-> wen_S-Adenosyl-4-methylthio-2-oxobutanoate + wen_7,8-Diaminononanoate | cytosol | - | brl001f_460 | -
DOXS: wen_1-deoxy-D-xylulose-5-phosphate synthase | wen_h + wen_Pyruvate + wen D-Glyceraldehyde 3-phosphate <-> wen_CO2 + wen 1-Deoxy-D-xylulose 5-phosphate | cytosol | - | brl001f_508 | -
3OAS28: wen_3-oxoacyl-(acyl-carrier-protein) synthase III | wen_h + wen_Malonyl-ACP + wen_Propionyl-CoA <-> wen_CO2 + wen_CoA + wen_3-oxopentanoyl-ACP | cytosol | - | brl001f_445 | -
3OAR6: wen_3-oxoacyl-(acyl-carrier-protein) reductase | wen_h + wen_NADPH + wen_3-oxopentanoyl-ACP <-> wen_NADP + wen_R-3-hydroxypentanoyl-ACP | cytosol | - | brl001f_447 | -
BHAH6: wen_beta-hydroxyacyl-(acyl-carrier-protein) dehydratase | wen_R-3-hydroxypentanoyl-ACP <-> wen_H2O + wen_2-trans-Pentenoyl-ACP | cytosol | - | brl001f_2562 | -
EAR6: wen_enoyl-(acyl-carrier-protein) reductase | wen_h + wen_NADPH + wen_2-trans-Pentenoyl-ACP <-> wen_NADP + wen_Pentanoyl-ACP | cytosol | - | brl001f_3102 | -
SULR2: wen_Sulfite reductase (NADPH) | 3 wen_H2O + 3 wen_NADP + wen_H2S <-> 5 wen_h + 3 wen_NADPH + wen_Sulfite | cytosol | - | brl001f_1728 and brl001f_1729 | -
ADSR: wen_adenylylsulfate reductase | 2 wen_h + wen_AMP + wen_CoQ + wen_Sulfite -> wen_CoQH2 + wen_Adenylylsulfate | cytosol | - | - | -
SFAT1: wen_sulfate adenylyltransferase | wen_Pyrophosphate + wen_Adenylylsulfate -> wen_h + wen_ATP + wen_Sulfate | cytosol | - | brl001f_3001 | -
BIOC2: wen_Biotin carboxylase | wen_ATP + wen_HCO3 + 2 wen_BCCP-biotin-AFE -> wen_Orthophosphate + wen_ADP + wen_BCCP-biotin-CO2-AFE | cytosol | - | brl001f_3299 and brl001f_3300 | -
BIOC1: wen_Biotin carboxylase | wen_Acetyl-CoA + wen_BCCP-biotin-CO2-AFE -> wen_h + wen_Malonyl-CoA + 2 wen_BCCP-biotin-AFE | cytosol | - | brl001f_2555 and brl001f_580 and brl001f_3299 and brl001f_3300 | -
SHBI: wen_ | wen_Fe2 + wen_Sirohydrochlorin <-> 3 wen_h + wen_Siroheme | cytosol | - | - | -
DOXRI: wen_1-deoxy-D-xylulose-5-phosphate reductoisomerase | wen_NADP + wen 2-C-Methyl-D-erythritol 4-phosphate <-> wen_h + wen_NADPH + wen 1-Deoxy-D-xylulose 5-phosphate | cytosol | - | brl001f_2567 | -
TTMS: wen_Thiamine thiazole moiety synthesis | wen_ATP + wen_S-Adenosyl-L-methionine + wen_NADPH + wen_L-Tyrosine + wen 1-Deoxy-D-xylulose 5-phosphate + wen_IscS-S-Sulfanylcysteine -> 2 wen_h + wen_H2O + wen_CO2 + wen_Pyrophosphate + wen_NADP + wen_L-Methionine + wen_AMP + wen_5'-Deoxyadenosine + wen_IscS-Cysteine + wen_4-Methyl-5-2-phosphoethyl-thiazole + wen 4-Hydroxybenzyl alcohol | cytosol | - | brl001f_2912 and brl001f_508 | -
ADSL1: wen_adenylsuccinate lyase | wen_N6-1,2-dicarboxyethylAMP <-> wen_AMP + wen_Fumarate | cytosol | - | brl001f_818 | -
ADSL2: wen_adenylosuccinate lyase | wen_SAICAR <-> wen_Fumarate + wen_AICAR | cytosol | - | brl001f_818 | -
SUCD: wen_succinate dehydrogenase | wen_h + wen_NADH + wen_Fumarate <-> wen_NAD + wen_Succinate | cytosol | - | brl001f_1246 | -
AGAD: wen_NAD dependent UDP-N-acetylglucosamine 3-dehydrogenase | wen_NAD + wen_UDP-N-Acetyl-D-Glucosamine -> wen_h + wen_NADH + wen_UDP-2-Acetamido-2-deoxy-D-ribo-hexopyranos-3-ulose | cytosol | - | brl001f_2560 | -
3OAS1: wen_3-oxoacyl-[acyl-carrier-protein] synthase | wen_h + wen_Malonyl-ACP + wen_Butanoyl-ACP -> wen_CO2 + wen_ACP + wen_3-oxohexanoyl-ACP | cytosol | - | brl001f_2774 or brl001f_449 | -
3OAR10: wen_3-oxoacyl-(acyl-carrier-protein) reductase | wen_h + wen_NADPH + wen_3-oxohexanoyl-ACP <-> wen_NADP + wen_R-3-hydroxyhexanoyl-ACP | cytosol | - | brl001f_447 | -
BHAH10: wen_beta-hydroxyacyl-(acyl-carrier-protein) dehydratase | wen_R-3-hydroxyhexanoyl-ACP <-> wen_H2O + wen_2-trans-Hexenoyl-ACP | cytosol | - | brl001f_2562 | -
RIBPH: wen_ | wen_H2O + wen_5-Amino-6-5'-phosphoribitylaminouracil <-> wen_Orthophosphate + wen_4-1-D-Ribitylamino-5-amino-2,6-dihydroxypyrimidine | cytosol | - | - | -
RBFS2: wen_riboflavin synthase | wen_4-1-D-Ribitylamino-5-amino-2,6-dihydroxypyrimidine + wen 3,4-Dihydroxy-2-butanone 4-phosphate <-> wen_Orthophosphate + 2 wen_H2O + wen_6,7-Dimethyl-8-1-D-ribityllumazine | cytosol | - | brl001f_3202 | -
RBFS: wen_riboflavin synthase | 2 wen_6,7-Dimethyl-8-1-D-ribityllumazine -> wen_Riboflavin + wen_4-1-D-Ribitylamino-5-amino-2,6-dihydroxypyrimidine | cytosol | - | brl001f_3204 | -
RBFK1: wen_riboflavin kinase | wen_ATP + wen_Riboflavin -> wen_h + wen_ADP + wen_FMN | cytosol | - | brl001f_2985 | -
3OAS2: wen_3-oxoacyl-[acyl-carrier-protein] synthase | wen_h + wen_Malonyl-ACP + wen_3-cis-Dodecenoyl-ACP -> wen_CO2 + wen_ACP + wen_cis-oxotetradecenoyl-ACP | cytosol | - | brl001f_2774 or brl001f_449 | -
CPPPGO1: wen_coproporphyrinogen oxidase (O2 required) | 2 wen_h + wen_O2 + wen Coproporphyrinogen III <-> 2 wen_H2O + 2 wen_CO2 + wen Protoporphyrinogen IX | cytosol | - | brl001f_739 | -
RUBISCO: wen_Ribulose-bisphosphate carboxylase | wen_H2O + wen_CO2 + wen_D-Ribulose-bisphosphate <-> 2 wen_h + 2 wen D-Glycerate 3-phosphate | cytosol | - | brl001f_653 or brl001f_3088 or (brl001f_1673 and brl001f_1674) or (brl001f_2010 and brl001f_2009) | -
PGM1: wen_phosphoglycerate mutase | wen D-Glycerate 3-phosphate <-> wen D-Glycerate 2-phosphate | cytosol | - | brl001f_288 or brl001f_3338 or brl001f_3013 or brl001f_2934 | -
3OAS3: wen_3-oxoacyl-[acyl-carrier-protein] synthase | wen_h + wen_Malonyl-ACP + wen_cis-Tetradecenoyl-ACP -> wen_CO2 + wen_ACP + wen_cis-oxohexadecenoyl-ACP | cytosol | - | brl001f_2774 or brl001f_449 | -
3OAR4: wen_3-oxoacyl-(acyl-carrier-protein) reductase | wen_h + wen_NADPH + wen_cis-oxohexadecenoyl-ACP <-> wen_NADP + wen_cis-hydroxyhexadecenoyl-ACP | cytosol | - | brl001f_447 | -
BHAH4: wen_beta-hydroxyacyl-(acyl-carrier-protein) dehydratase | wen_cis-hydroxyhexadecenoyl-ACP <-> wen_H2O + wen_cis-2-trans-Hexadidecenoyl-ACP | cytosol | - | brl001f_2562 | -
EAR4: wen_enoyl-(acyl-carrier-protein) reductase | wen_h + wen_NADPH + wen_cis-2-trans-Hexadidecenoyl-ACP <-> wen_NADP + wen_cis-Hexadecenoyl-ACP | cytosol | - | brl001f_3102 | -
FA_PL_ACP_AFE: wen_Fatty Acid formation | 0.08 wen_Dodecanoyl-ACP + 0.11 wen_Hexadecanoyl-ACP + 0.02 wen_Heptadecanoyl-ACP + 0.02 wen_Octadecanoyl-ACP + 0.1 wen_R-3-hydroxytetradecanoyl-ACP + 0.01 wen_Pentadecanoyl-ACP + 0.21 wen_cis-Hexadecenoyl-ACP + 0.02 wen_2-trans-Heptadecenoyl-ACP + 0.36 wen_cis-Octadecenoyl-ACP + 0.07 wen C19 cyclopropane-ACP -> wen FA PL-ACP | cytosol | - | - | -
G3PAT1: wen_acyl-ACP:sn-glycerol-3-phosphate 1-O-acyltransferase | wen FA PL-ACP + wen sn-Glycerol 3-phosphate -> wen_ACP + wen FA PL-sn-glycerol 3-phosphate-AFE | cytosol | - | - | -
G3PAT2: wen_1-acyl-sn-glycerol-3-phosphate acyltransferase | wen FA PL-ACP + wen FA PL-sn-glycerol 3-phosphate-AFE -> wen_ACP + wen 1,2-Diacyl-sn-glycerol 3-phosphate-AFE | cytosol | - | brl001f_2837 | -
PCYT: wen_phosphatidate cytidylyltransferase | wen_CTP + wen 1,2-Diacyl-sn-glycerol 3-phosphate-AFE -> wen_Pyrophosphate + wen_CDP-di-acyl-glycerol-AFE | cytosol | - | brl001f_2568 | -
PGSA: wen_CDP-diacylglycerol--glycerol-3-phosphate 3-phosphatidyltransferase | wen_CDP-di-acyl-glycerol-AFE + wen sn-Glycerol 3-phosphate -> wen_h + wen_CMP + wen_L-1-phosphatidylglycerol-phosphate-AFE | cytosol | - | brl001f_440 and brl001f_2739 | -
3OAS4: wen_3-oxoacyl-[acyl-carrier-protein] synthase | wen_h + wen_cis-Hexadecenoyl-ACP + wen_Malonyl-ACP -> wen_CO2 + wen_ACP + wen_cis-oxooctadecenoyl-ACP | cytosol | - | brl001f_2774 or brl001f_449 | -
3OAR5: wen_3-oxoacyl-(acyl-carrier-protein) reductase | wen_h + wen_NADPH + wen_cis-oxooctadecenoyl-ACP <-> wen_NADP + wen_cis-hydroxyoctadecenoyl-ACP | cytosol | - | brl001f_447 | -
BHAH5: wen_beta-hydroxyacyl-(acyl-carrier-protein) dehydratase | wen_cis-hydroxyoctadecenoyl-ACP <-> wen_H2O + wen_cis-2-trans-Octadidecenoyl-ACP | cytosol | - | brl001f_2562 | -
EAR5: wen_enoyl-(acyl-carrier-protein) reductase | wen_h + wen_NADPH + wen_cis-2-trans-Octadidecenoyl-ACP <-> wen_NADP + wen_cis-Octadecenoyl-ACP | cytosol | - | brl001f_3102 | -
3OAR1: wen_3-oxoacyl-(acyl-carrier-protein) reductase | wen_h + wen_NADPH + wen_Acetoacetyl-ACP <-> wen_NADP + wen_R-3-hydroxybutanoyl-ACP | cytosol | - | brl001f_447 | -
BHAH1: wen_beta-hydroxyacyl-(acyl-carrier-protein) dehydratase | wen_R-3-hydroxybutanoyl-ACP <-> wen_H2O + wen_2-trans-Butenoyl-ACP | cytosol | - | brl001f_2562 | -
EAR1: wen_enoyl-(acyl-carrier-protein) reductase | wen_h + wen_NADPH + wen_2-trans-Butenoyl-ACP <-> wen_NADP + wen_Butanoyl-ACP | cytosol | - | brl001f_3102 | -
3OAR2: wen_3-oxoacyl-(acyl-carrier-protein) reductase | wen_h + wen_NADPH + wen_cis-oxododecenoyl-ACP <-> wen_NADP + wen_cis-hydroxydodecenoyl-ACP | cytosol | - | brl001f_447 | -
BHAH2: wen_beta-hydroxyacyl-(acyl-carrier-protein) dehydratase | wen_cis-hydroxydodecenoyl-ACP <-> wen_H2O + wen_cis-2-trans-Dodidecenoyl-ACP | cytosol | - | brl001f_2562 | -
EAR2: wen_enoyl-(acyl-carrier-protein) reductase | wen_h + wen_NADPH + wen_cis-2-trans-Dodidecenoyl-ACP <-> wen_NADP + wen_3-cis-Dodecenoyl-ACP | cytosol | - | brl001f_3102 | -
3OAR3: wen_3-oxoacyl-(acyl-carrier-protein) reductase | wen_h + wen_NADPH + wen_cis-oxotetradecenoyl-ACP <-> wen_NADP + wen_cis-hydroxytetradecenoyl-ACP | cytosol | - | brl001f_447 | -
BHAH3: wen_beta-hydroxyacyl-(acyl-carrier-protein) dehydratase | wen_cis-hydroxytetradecenoyl-ACP <-> wen_H2O + wen_cis-2-trans-Tetradidecenoyl-ACP | cytosol | - | brl001f_2562 | -
EAR3: wen_enoyl-(acyl-carrier-protein) reductase | wen_h + wen_NADPH + wen_cis-2-trans-Tetradidecenoyl-ACP <-> wen_NADP + wen_cis-Tetradecenoyl-ACP | cytosol | - | brl001f_3102 | -
3OAR7: wen_3-oxoacyl-(acyl-carrier-protein) reductase | 5 wen_h + 5 wen_NADPH + wen_V-C15-oxoacyl-ACP <-> 5 wen_NADP + wen_V-C15-hydroxyacyl-ACP | cytosol | - | brl001f_447 | -
3OAR8: wen_3-oxoacyl-(acyl-carrier-protein) reductase | wen_h + wen_NADPH + wen_3-oxoheptadecanoyl-ACP <-> wen_NADP + wen_R-3-hydroxyheptadecanoyl-ACP | cytosol | - | brl001f_447 | -
BHAH8: wen_beta-hydroxyacyl-(acyl-carrier-protein) dehydratase | wen_R-3-hydroxyheptadecanoyl-ACP <-> wen_H2O + wen_2-trans-Heptadecenoyl-ACP | cytosol | - | brl001f_2562 | -
ACONT1: wen_aconitase (half-reaction A, Citrate hydro-lyase) | wen_Citrate <-> wen_H2O + wen_cis-Aconitate | cytosol | - | brl001f_3099 | -
ACONT2: wen_aconitase (half-reaction B, Isocitrate hydro-lyase) | wen_H2O + wen_cis-Aconitate <-> wen_Isocitrate | cytosol | - | brl001f_3099 | -
ADNSE: wen_Adenosylhomocysteinase | wen_H2O + wen_S-Adenosyl-L-homocysteine <-> wen_Adenosine + wen_L-Homocysteine | cytosol | - | brl001f_3006 | -
HACT: wen_O-acetyl-L-homoserine:methanethiol 3-amino-3-carboxypropyltransferase | wen_H2S + wen_O-Acetyl-L-homoserine <-> wen_h + wen_Acetate + wen_L-Homocysteine | cytosol | - | brl001f_577 | -
3OAS5: wen_3-oxoacyl-[acyl-carrier-protein] synthase | 5 wen_h + 5 wen_Malonyl-ACP + wen_Pentanoyl-ACP -> 5 wen_CO2 + 5 wen_ACP + wen_V-C15-oxoacyl-ACP | cytosol | - | brl001f_2774 or brl001f_449 | -
3OAS6: wen_3-oxoacyl-[acyl-carrier-protein] synthase | wen_h + wen_Pentadecanoyl-ACP + wen_Malonyl-ACP -> wen_CO2 + wen_ACP + wen_3-oxoheptadecanoyl-ACP | cytosol | - | brl001f_2774 or brl001f_449 | -
3OAS7: wen_3-oxoacyl-[acyl-carrier-protein] synthase | wen_h + wen_Heptadecanoyl-ACP + wen_Malonyl-ACP -> wen_CO2 + wen_ACP + wen_3-oxononadecanoyl-ACP | cytosol | - | brl001f_2774 or brl001f_449 | -
3OAR9: wen_3-oxoacyl-(acyl-carrier-protein) reductase | wen_h + wen_NADPH + wen_3-oxononadecanoyl-ACP <-> wen_NADP + wen_R-3-hydroxynonadecanoyl-ACP | cytosol | - | brl001f_447 | -
BHAH9: wen_beta-hydroxyacyl-(acyl-carrier-protein) dehydratase | wen_R-3-hydroxynonadecanoyl-ACP <-> wen_H2O + wen_2-trans-Nonadecenoyl-ACP | cytosol | - | brl001f_2562 | -
DHQT: wen_3-dehydroquinate dehydratase, irreversible | wen_3-Dehydroquinate <-> wen_H2O + wen_3-Dehydroshikimate | cytosol | - | brl001f_3298 | -
SHK3D: wen_shikimate dehydrogenase | wen_NADP + wen_Shikimate <-> wen_h + wen_NADPH + wen_3-Dehydroshikimate | cytosol | - | - | -
3OAS8: wen_3-oxoacyl-[acyl-carrier-protein] synthase | wen_h + wen_Malonyl-ACP + wen_Hexanoyl-ACP -> wen_CO2 + wen_ACP + wen_3-oxooctanoyl-ACP | cytosol | - | brl001f_2774 or brl001f_449 | -
3OAR11: wen_3-oxoacyl-(acyl-carrier-protein) reductase | wen_h + wen_NADPH + wen_3-oxooctanoyl-ACP <-> wen_NADP + wen_R-3-hydroxyoctanoyl-ACP | cytosol | - | brl001f_447 | -
BHAH11: wen_beta-hydroxyacyl-(acyl-carrier-protein) dehydratase | wen_R-3-hydroxyoctanoyl-ACP <-> wen_H2O + wen_2-trans-Octenoyl-ACP | cytosol | - | brl001f_2562 | -
PHFT: wen_protoheme IX farnesyltransferase | wen_H2O + wen_Protoheme + wen Farnesyl diphosphate -> wen_Pyrophosphate + wen Heme O | cytosol | - | brl001f_1744 | -
NNAT: wen_nicotinate-nucleotide adenylyltransferase | wen_h + wen_ATP + wen Nicotinate D-ribonucleotide <-> wen_Pyrophosphate + wen_Deamino-NAD | cytosol | - | brl001f_1582 | -
HBPPT: wen_4-hydroxybenzoate polyprenyltransferase | wen_4-Hydroxybenzoate + wen all-trans-Octaprenyl diphosphate <-> wen_Pyrophosphate + wen_3-Octaprenyl-4-hydroxybenzoate | cytosol | - | brl001f_2958 | -
DTDCT: wen_di-trans-poly-cis-decaprenylcistransferase | wen Isopentenyl diphosphate + wen Farnesyl diphosphate <-> wen_Pyrophosphate + wen trans,trans,cis-Geranylgeranyl diphosphate | cytosol | - | brl001f_2569 | -
BHAH7: wen_beta-hydroxyacyl-(acyl-carrier-protein) dehydratase | wen_V-C15-hydroxyacyl-ACP <-> 5 wen_H2O + wen_V-C15-trans-enoyl-ACP | cytosol | - | brl001f_2562 | -
BHAH12: wen_beta-hydroxyacyl-(acyl-carrier-protein) dehydratase | wen_R-3-hydroxydecanoyl-ACP <-> wen_H2O + wen_2-trans-Decenoyl-ACP | cytosol | - | brl001f_2562 | -
BHAH13: wen_beta-hydroxyacyl-(acyl-carrier-protein) dehydratase | wen_R-3-hydroxydodecanoyl-ACP <-> wen_H2O + wen_2-trans-Dodecenoyl-ACP | cytosol | - | brl001f_2562 | -
BHAH14: wen_beta-hydroxyacyl-(acyl-carrier-protein) dehydratase | wen_R-3-hydroxytetradecanoyl-ACP <-> wen_H2O + wen_2-trans-Tetradecenoyl-ACP | cytosol | - | brl001f_2562 | -
BHAH15: wen_beta-hydroxyacyl-(acyl-carrier-protein) dehydratase | wen_R-3-hydroxyhexadecanoyl-ACP <-> wen_H2O + wen_2-trans-Hexadecenoyl-ACP | cytosol | - | brl001f_2562 | -
BHAH16: wen_beta-hydroxyacyl-(acyl-carrier-protein) dehydratase | wen_R-3-hydroxyoctadecanoyl-ACP <-> wen_H2O + wen_2-trans-Octadecenoyl-ACP | cytosol | - | brl001f_2562 | -
EAR16: wen_enoyl-(acyl-carrier-protein) reductase | wen_h + wen_NADPH + wen_2-trans-Octadecenoyl-ACP <-> wen_NADP + wen_Octadecanoyl-ACP | cytosol | - | brl001f_3102 | -
3OAR12: wen_3-oxoacyl-(acyl-carrier-protein) reductase | wen_h + wen_NADPH + wen_3-oxodecanoyl-ACP <-> wen_NADP + wen_R-3-hydroxydecanoyl-ACP | cytosol | - | brl001f_447 | -
3OAR13: wen_3-oxoacyl-(acyl-carrier-protein) reductase | wen_h + wen_NADPH + wen_3-oxododecanoyl-ACP <-> wen_NADP + wen_R-3-hydroxydodecanoyl-ACP | cytosol | - | brl001f_447 | -
3OAR14: wen_3-oxoacyl-(acyl-carrier-protein) reductase | wen_h + wen_NADPH + wen_3-oxotetradecanoyl-ACP <-> wen_NADP + wen_R-3-hydroxytetradecanoyl-ACP | cytosol | - | brl001f_447 | -
UAAA: wen_UDP-3-O-3-hydroxymiristoyl glucosamine N-acetyltransferase | wen_R-3-hydroxytetradecanoyl-ACP + wen_UDP-2-Amino-3-O-[3-hydroxytetradecanoyl]-2,3-dideoxy-D-glucopyranose -> wen_h + wen_ACP + wen_UDP-2,3-bis[3-hydroxytetradecanoyl]-2,3-dideoxy-D-glucopyranose | cytosol | - | brl001f_2563 | -
3OAS9: wen_3-oxoacyl-[acyl-carrier-protein] synthase | wen_h + wen_Malonyl-ACP + wen_Octanoyl-ACP -> wen_CO2 + wen_ACP + wen_3-oxodecanoyl-ACP | cytosol | - | brl001f_2774 or brl001f_449 | -
3OAS10: wen_3-oxoacyl-[acyl-carrier-protein] synthase | wen_h + wen_Malonyl-ACP + wen_Decanoyl-ACP -> wen_CO2 + wen_ACP + wen_3-oxododecanoyl-ACP | cytosol | - | brl001f_2774 or brl001f_449 | -
3OAS11: wen_3-oxoacyl-[acyl-carrier-protein] synthase | wen_h + wen_Dodecanoyl-ACP + wen_Malonyl-ACP -> wen_CO2 + wen_ACP + wen_3-oxotetradecanoyl-ACP | cytosol | - | brl001f_2774 or brl001f_449 | -
3OAS12: wen_3-oxoacyl-[acyl-carrier-protein] synthase | wen_h + wen_Tetradecanoyl-ACP + wen_Malonyl-ACP -> wen_CO2 + wen_ACP + wen_3-oxohexadecanoyl-ACP | cytosol | - | brl001f_2774 or brl001f_449 | -
3OAR15: wen_3-oxoacyl-(acyl-carrier-protein) reductase | wen_h + wen_NADPH + wen_3-oxohexadecanoyl-ACP <-> wen_NADP + wen_R-3-hydroxyhexadecanoyl-ACP | cytosol | - | brl001f_447 | -
3OAR16: wen_3-oxoacyl-(acyl-carrier-protein) reductase | wen_h + wen_NADPH + wen_3-oxooctadecanoyl-ACP <-> wen_NADP + wen_R-3-hydroxyoctadecanoyl-ACP | cytosol | - | brl001f_447 | -
3OAR17: wen_3-oxoacyl-(acyl-carrier-protein) reductase | wen_h + wen_NADPH + wen_3-oxoeicosanoyl-ACP <-> wen_NADP + wen_R-3-hydroxyeicosanoyl-ACP | cytosol | - | brl001f_447 | -
BHAH17: wen_beta-hydroxyacyl-(acyl-carrier-protein) dehydratase | wen_R-3-hydroxyeicosanoyl-ACP <-> wen_H2O + wen_2-trans-Eicosenoyl-ACP | cytosol | - | brl001f_2562 | -
EAR17: wen_enoyl-(acyl-carrier-protein) reductase | wen_h + wen_NADPH + wen_2-trans-Eicosenoyl-ACP <-> wen_NADP + wen_Eicosanoyl-ACP | cytosol | - | brl001f_3102 | -
EPS: wen_EPS formation | 0.17 wen_dTDP-L-Rhamnose + 0.255 wen_GDP-L-fucose + 0.01 wen UDP-D-xylose AUTO + 0.005 wen_GDPmannose + 0.11 wen_dTDP-Glucose + 0.04 wen_UDPglucuronate + 0.02 wen_Dodecanoyl-ACP + 0.004 wen_Tetradecanoyl-ACP + 0.08 wen_Hexadecanoyl-ACP + 0.01 wen_Heptadecanoyl-ACP + 0.17 wen_Octadecanoyl-ACP + 0.03 wen_Nonadecanoyl-ACP + 0.01 wen_Eicosanoyl-ACP -> wen_EPS-AFE + 0.28 wen_dTDP + 0.25 wen_GDP + 0.05 wen_UDP + 0.324 wen_ACP | cytosol | - | - | -
EAR7: wen_enoyl-(acyl-carrier-protein) reductase | 5 wen_h + 5 wen_NADPH + wen_V-C15-trans-enoyl-ACP <-> 5 wen_NADP + wen_Pentadecanoyl-ACP | cytosol | - | brl001f_3102 | -
EAR8: wen_enoyl-(acyl-carrier-protein) reductase | wen_h + wen_NADPH + wen_2-trans-Heptadecenoyl-ACP <-> wen_NADP + wen_Heptadecanoyl-ACP | cytosol | - | brl001f_3102 | -
EAR9: wen_enoyl-(acyl-carrier-protein) reductase | wen_h + wen_NADPH + wen_2-trans-Nonadecenoyl-ACP <-> wen_NADP + wen_Nonadecanoyl-ACP | cytosol | - | brl001f_3102 | -
EAR10: wen_enoyl-(acyl-carrier-protein) reductase | wen_h + wen_NADPH + wen_2-trans-Hexenoyl-ACP <-> wen_NADP + wen_Hexanoyl-ACP | cytosol | - | brl001f_3102 | -
EAR11: wen_enoyl-(acyl-carrier-protein) reductase | wen_h + wen_NADPH + wen_2-trans-Octenoyl-ACP <-> wen_NADP + wen_Octanoyl-ACP | cytosol | - | brl001f_3102 | -
EAR12: wen_enoyl-(acyl-carrier-protein) reductase | wen_h + wen_NADPH + wen_2-trans-Decenoyl-ACP <-> wen_NADP + wen_Decanoyl-ACP | cytosol | - | brl001f_3102 | -
EAR13: wen_enoyl-(acyl-carrier-protein) reductase | wen_h + wen_NADPH + wen_2-trans-Dodecenoyl-ACP <-> wen_NADP + wen_Dodecanoyl-ACP | cytosol | - | brl001f_3102 | -
LDAS: wen_Lipid A biosynthesis lauroyl acyltransferase | wen_Dodecanoyl-ACP + wen_Lipid(IV)A-AFE -> wen_ACP + wen_[dodecanoyl]-Lipid(IV)A-AFE | cytosol | - | brl001f_3262 | -
LIPS: wen_Myristoyl-acyl carrier protein-dependent acyltransferase | wen_Tetradecanoyl-ACP + wen_[dodecanoyl]-Lipid(IV)A-AFE -> wen_ACP + wen_LipidA-AFE | cytosol | - | brl001f_3262 | -
LPS: wen_lipolysaccharide formation | 1.6 wen_Polysaccharide-(KDO)2-AFE + 0.3 wen_LipidA-AFE -> wen_Lipopolysaccharide-AFE | cytosol | - | - | -
EAR14: wen_enoyl-(acyl-carrier-protein) reductase | wen_h + wen_NADPH + wen_2-trans-Tetradecenoyl-ACP <-> wen_NADP + wen_Tetradecanoyl-ACP | cytosol | - | brl001f_3102 | -
EAR15: wen_enoyl-(acyl-carrier-protein) reductase | wen_h + wen_NADPH + wen_2-trans-Hexadecenoyl-ACP <-> wen_NADP + wen_Hexadecanoyl-ACP | cytosol | - | brl001f_3102 | -
MTHFD1: wen_methylenetetrahydrofolate dehydrogenase (NADP) | wen_NADP + wen_5,10-Methylenetetrahydrofolate <-> wen_NADPH + wen_5,10-Methenyl-THF | cytosol | - | brl001f_419 | -
GAPD2: wen_Glyceraldehyde-3-phosphate dehydrogenase (NADP+) (phosphorylating) | wen_h + wen_NADPH + wen 3-Phospho-D-glyceroyl phosphate -> wen_Orthophosphate + wen_NADP + wen D-Glyceraldehyde 3-phosphate | cytosol | - | brl001f_2138 | -
PUNP2: wen_inosine phosphorylase | wen_Orthophosphate + wen_Inosine <-> wen alpha-D-Ribose 1-phosphate + wen_Hypoxanthine | cytosol | - | - | -
PUNP4: wen_xanthosine phosphorylase | wen_Orthophosphate + wen_Xanthosine <-> wen alpha-D-Ribose 1-phosphate + wen_Xanthine | cytosol | - | - | -
URIP: wen_uridine phosphorylase | wen_Orthophosphate + wen_Uridine <-> wen_Uracil + wen alpha-D-Ribose 1-phosphate | cytosol | - | - | -
MTRP: wen_maltodextrin phosphorylase | wen_Orthophosphate + wen_Maltotetraose <-> wen alpha-D-Glucose 1-phosphate + wen_Maltotriose | cytosol | - | brl001f_3012 | -
GAP2: wen_ | wen alpha-D-Glucose 1-phosphate <-> wen beta-D-Glucose 1-phosphate | cytosol | - | - | -
MTRG: wen_alpha-D-glucoside glucohydrolase | wen_H2O + wen_Maltotriose -> wen_alpha-D-Glucose + wen_beta-Maltose | cytosol | - | - | -
ALDEP: wen_aldose 1-epimerase | wen_beta-D-Glucose <-> wen_alpha-D-Glucose | cytosol | - | - | -
SFAT2: wen_sulfate adenylyltransferase | wen_Orthophosphate + wen_Adenylylsulfate -> wen_h + wen_ADP + wen_Sulfate | cytosol | - | brl001f_3001 | -
3OAS13: wen_3-oxoacyl-[acyl-carrier-protein] synthase | wen_h + wen_Hexadecanoyl-ACP + wen_Malonyl-ACP -> wen_CO2 + wen_ACP + wen_3-oxooctadecanoyl-ACP | cytosol | - | brl001f_2774 or brl001f_449 | -
3OAS14: wen_3-oxoacyl-[acyl-carrier-protein] synthase | wen_h + wen_Octadecanoyl-ACP + wen_Malonyl-ACP -> wen_CO2 + wen_ACP + wen_3-oxoeicosanoyl-ACP | cytosol | - | brl001f_2774 or brl001f_449 | -
3OAS15: wen_3-oxoacyl-[acyl-carrier-protein] synthase | wen_h + wen_3-cis-Decenoyl-ACP + wen_Malonyl-ACP -> wen_CO2 + wen_ACP + wen_cis-oxododecenoyl-ACP | cytosol | - | brl001f_2774 or brl001f_449 | -
3OAS27: wen_3-oxoacyl-(acyl-carrier-protein) synthase III | wen_h + wen_Acetyl-ACP + wen_Malonyl-ACP -> wen_CO2 + wen_ACP + wen_Acetoacetyl-ACP | cytosol | - | brl001f_445 | -
GAPD1: wen_glyceraldehyde-3-phosphate dehydrogenase | wen_h + wen_NADH + wen 3-Phospho-D-glyceroyl phosphate -> wen_Orthophosphate + wen_NAD + wen D-Glyceraldehyde 3-phosphate | cytosol | - | brl001f_2138 | -
HISTD1: wen_histidinol dehydrogenase | wen_NAD + wen_L-Histidinol <-> wen_h + wen_NADH + wen_L-Histidinal | cytosol | - | brl001f_1663 | -
GLXR: wen_glyoxylate reductase | wen_h + wen_NADPH + wen_Glyoxylate -> wen_NADP + wen_Glycolate | cytosol | - | - | -
GLYCH: wen_D-lactate dehydrogenase (cytochrome) (EC:1.1.2.4) | wen_O2 + wen_Glycolate <-> wen_H2O2 + wen_Glyoxylate | cytosol | - | brl001f_2034 and brl001f_2033 and brl001f_2032 | -
GLBRAN1: wen_1,4-alpha-glucan branching enzyme (glycogen -> bglycogen) | 2 wen_h + wen Glycogen debranched -> wen_Glycogen | cytosol | - | brl001f_1491 | -
CYSDSS: wen_Cysteine desulfurase IscS | wen_h + wen_L-Cysteine + wen_IscS-Cysteine -> wen_L-Alanine + wen_IscS-S-Sulfanylcysteine | cytosol | - | brl001f_2883 and brl001f_2486 and brl001f_2512 and brl001f_2884 | -
VALTA1: wen_valine transaminase | wen_Pyruvate + wen_L-Valine <-> wen_L-Alanine + wen_3-Methyl-2-oxobutanoate | cytosol | - | - | -
VALTA2: wen_valine transaminase | wen_2-Oxoglutarate + wen_L-Valine <-> wen_L-Glutamate + wen_3-Methyl-2-oxobutanoate | cytosol | - | brl001f_2994 | -
GLAT: wen_glutamate N-acetyltransferase | wen_L-Glutamate + wen_N2-Acetyl-L-ornithine <-> wen_L-Ornithine + wen_N-Acetyl-L-glutamate | cytosol | - | brl001f_2893 | -
UACAA: wen_Pyridoxal phosphate-dependent UDP 2-acetamido-2-deoxy-alpha-D-ribo-hexopyranos-3-ulose 3-aminotransferase | wen_L-Glutamate + wen_UDP-2-Acetamido-2-deoxy-D-ribo-hexopyranos-3-ulose -> wen_2-Oxoglutarate + wen_UDP-2-Acetamido-3-amino-2,3-dideoxy-D-glucopyranose | cytosol | - | brl001f_2559 | -
KMBT: wen_2-keto-4-methylthiobutyrate transamination | wen_L-Glutamate + wen_2-keto-4-methylthiobutyrate -> wen_2-Oxoglutarate + wen_L-Methionine | cytosol | - | - | -
PGLT: wen_peptidoglycan glycosyltransferase | 2 wen_Undecaprenyl-diphospho-N-acetylmuramoyl-L-ala-D-glu-meso-2,6-diaminopimeloyl-D-ala-D-ala <-> 2 wen_h + 2 wen Undecaprenyl diphosphate + wen_murein5p5p | cytosol | - | brl001f_3289 | -
THPDH: wen_4-hydroxythreonine-4-phosphate dehydrogenase | wen_NAD + wen_O-Phospho-4-hydroxy-L-threonine <-> wen_h + wen_NADH + wen_2-Amino-3-oxo-4-phosphonooxybutyrate | cytosol | - | brl001f_3329 | -
TDPDRE2: wen_dTDP-L-rhamnose synthetase | wen_h + wen_NADH + wen_dTDP-4-dehydro-6-deoxy-D-glucose -> wen_NAD + wen_dTDP-L-Rhamnose | cytosol | - | brl001f_2175 | -
LIPA: wen_ | 0.43 wen_dTDP-L-Rhamnose + 0.01 wen_GDPmannose + 0.52 wen_dTDP-Glucose + wen_Heptosyl-(KDO)2-AFE + 0.01 wen_D-Glucosamine -> 0.94 wen_dTDP + 0.01 wen_GDP + wen_Polysaccharide-(KDO)2-AFE | cytosol | - | - | -
HISTD2: wen_Histidinal dehydrogenase | wen_H2O + wen_NAD + wen_L-Histidinal -> 2 wen_h + wen_NADH + wen_L-Histidine | cytosol | - | brl001f_1663 | -
OMMBH: wen_2-octaprenyl-3-methyl-6-methoxy-1,4-benzoquinone hydroxylase | wen_h + wen_NADPH + wen_O2 + wen_2-octaprenyl-3-methyl-6-methoxy-1,4-benzoquinone -> wen_H2O + wen_NADP + wen_3-Demethylubiquinone | cytosol | - | - | -
DUQM: wen_3-demethylubiquinone-9 3-methyltransferase | wen_S-Adenosyl-L-methionine + wen_3-Demethylubiquinone <-> 3 wen_h + wen_S-Adenosyl-L-homocysteine + wen_CoQ | cytosol | - | brl001f_297 | -
UPP3MT1: wen_Uroporphyrinogen-III C-methyltransferase | wen_S-Adenosyl-L-methionine + wen Precorrin 1 <-> wen Precorrin 2 + wen_S-Adenosyl-L-homocysteine | cytosol | - | brl001f_1732 | -
PMEAS: wen_Phosphatidylserine decarboxylase | wen_S-Adenosyl-L-methionine + wen_Phosphatidylethanolamine-AFE <-> wen_Phosphatidyl-N-methylethanolamine-AFE + wen_S-Adenosyl-L-homocysteine | cytosol | - | brl001f_1404 or brl001f_2956 | -
OMBQM: wen_2-octaprenyl-6-methoxy-1,4-benzoquinone methylase | wen_h + wen_S-Adenosyl-L-methionine + wen_2-octaprenyl-6-methoxy-1,4-benzoquinone <-> wen_S-Adenosyl-L-homocysteine + wen_2-octaprenyl-3-methyl-6-methoxy-1,4-benzoquinone | cytosol | - | brl001f_2931 | -
PL_AFE: wen_phospholipids formation | 0.37 wen_Phosphatidylglycerol-AFE + 0.15 wen_Phosphatidylethanolamine-AFE + 0.43 wen_Phosphatidyl-N-methylethanolamine-AFE + 0.05 wen_Cardiolipin-AFE -> wen_Phospholipid-AFE | cytosol | - | - | -
UGDC: wen_UDP-glucuronate decarboxylase | wen_h + wen_UDPglucuronate -> wen_CO2 + wen UDP-D-xylose AUTO | cytosol | - | - | -
HDR1: wen_HDR1 | wen_CoQ + wen_S-sulfanylglutathione -> wen_CoQH2 + wen_Sulfite + wen_glutathione | cytosol | - | - | -
TST1: wen_TST1 | wen_glutathione + wen_Thiosulfate -> wen_Sulfite + wen_S-sulfanylglutathione | cytosol | - | - | -
UAAD: wen_UDP-3-O-acyl N-acetylglucosamine deacetylase | wen_H2O + wen_UDP-2-Acetamido-3-O-[3-hydroxytetradecanoyl]-2,3-dideoxy-D-glucopyranose -> wen_Acetate + wen_UDP-2-Amino-3-O-[3-hydroxytetradecanoyl]-2,3-dideoxy-D-glucopyranose | cytosol | - | brl001f_3277 | -
UHGA: wen_UDP-3-O-3-hydroxymiristoyl glucosamine N-acetyltransferase | wen_H2O + wen_UDP-2,3-bis[3-hydroxytetradecanoyl]-2,3-dideoxy-D-glucopyranose -> 2 wen_h + wen_2,3-bis[3-hydroxytetradecanoyl]-2,3-dideoxy-D-glucopyranose-1-phosphate + wen_UMP | cytosol | - | brl001f_518 | -
SBPASE: wen_Sedoheptulose-bisphosphatase | wen_H2O + wen Sedoheptulose 1,7-bisphosphate <-> wen_Orthophosphate + wen Sedoheptulose 7-phosphate | cytosol | - | brl001f_2140 | -
MTOD: wen_methylthioribulose 1-phosphate dehydratase activity | wen S-Methyl-5-thio-D-ribulose 1-phosphate <-> wen_H2O + wen_1-phospho-2,3-diketo-5-S-methylthiopentane | cytosol | - | - | -
DKMPE: wen_2,3-diketo-5-methylthiopentyl-1-phosphate enolase | wen_1-phospho-2,3-diketo-5-S-methylthiopentane <-> wen_2-hydroxy-3-keto-5-methylthio-1-phosphopentene | cytosol | - | brl001f_3088 | -
HKMPP: wen_2-hydroxy-3-keto-5-methylthiopentenyl-1-phosphate phosphatase | wen_H2O + wen_2-hydroxy-3-keto-5-methylthio-1-phosphopentene -> wen_h + wen_Orthophosphate + wen_1,2-Dihydroxy-5-(methylthio)pent-1-en-3-one | cytosol | - | brl001f_3087 | -
AREDO: wen_acireductone dioxygenase | wen_O2 + wen_1,2-Dihydroxy-5-(methylthio)pent-1-en-3-one -> wen_h + wen_Formate + wen_2-keto-4-methylthiobutyrate | cytosol | - | brl001f_3089 | -
AMPMS: wen_Reaction of thiamine biosynthesis protein thiC | 2 wen_H2O + wen_NAD + wen_AIR -> 3 wen_h + wen_Orthophosphate + wen_NADH + 2 wen_Formate + wen_4-Amino-5-hydroxymethyl-2-methylpyrimidine | cytosol | - | brl001f_2662 | -
NITF: wen_sulfide quinone reductase | 16 wen_H2O + 16 wen_ATP + 4 wen_NADH + wen_N2 -> 10 wen_h + 16 wen_Orthophosphate + 16 wen_ADP + 4 wen_NAD + 2 wen_NH4 + wen_H2 | cytosol | - | brl001f_2498 and brl001f_2499 and brl001f_2500 and brl001f_2501 and brl001f_2502 and brl001f_2503 and brl001f_2504 | - Closed in the default model.
MCTP1A: wen_murein crosslinking transpeptidase 1A:(A2pm->D-ala) | wen_murein5p5p -> wen_murein5px4p + wen_D-Alanine | cytosol | - | brl001f_494 or brl001f_1221 or brl001f_1562 | -
MBDR: wen_1-hydroxy-2-methyl-2-(E)-butenyl 4-diphosphate reductase | wen_NADPH + wen 2-C-Methyl-D-erythritol 2,4-cyclodiphosphate -> wen_H2O + wen_NADP + wen 1-Hydroxy-2-methyl-2-butenyl 4-diphosphate | cytosol | - | - | -
CFAS190: wen_cyclopropane-fatty-acyl-phospholipid synthase | wen_S-Adenosyl-L-methionine + wen_2-trans-Nonadecenoyl-ACP -> wen_h + wen C19 cyclopropane-ACP + wen_S-Adenosyl-L-homocysteine | cytosol | - | brl001f_1568 | -
BILG: wen_Biotin--[acetyl-CoA-carboxylase] ligase | wen_ATP + wen_Biotin + wen_BCCP -> wen_h + wen_Pyrophosphate + wen_BCCP-biotin-AFE + wen_AMP | cytosol | - | brl001f_3071 | -
UGLDDS: wen_UDP-N-acetylmuramoyl-tripeptide--D-alanyl-D-alanine ligase | wen_ATP + wen_D-Alanyl-D-alanine + wen_UDP-N-acetylmuramoyl-L-alanyl-D-glutamyl-m-diaminopimelate -> wen_h + wen_Orthophosphate + wen_ADP + wen_UDP-N-acetylmuramoyl-L-alanyl-D-glutamyl-meso-2,6-diaminopimeloyl-D-alanyl-D-alanine | cytosol | - | brl001f_3285 | -
TMDK1: wen_Deoxyuridine kinase (ATP:Deoxyuridine) | wen_ATP + wen_Deoxyuridine -> wen_h + wen_ADP + wen_dUMP | cytosol | - | - | -
TTSF: wen_thymidylate synthase (FAD) | wen_5,10-Methylenetetrahydrofolate + wen_dUMP + wen_FADH2 <-> wen_FAD + wen_Tetrahydrofolate + wen_dTMP | cytosol | - | brl001f_2832 | -
TMDK2: wen_thymidine kinase (ATP:thymidine) | wen_ATP + wen_Thymidine -> wen_h + wen_ADP + wen_dTMP | cytosol | - | - | -
POR_syn2: wen_Pyruvate-ferredoxin oxidoreductase | 2 wen_Oxidized ferredoxin + wen_Pyruvate + wen_CoA -> wen_h + wen_CO2 + wen_Acetyl-CoA | cytosol | - | - | -
DGPE: wen_D-glucose-6-phosphate 1-epimerase | wen alpha-D-Glucose 6-phosphate <-> wen beta-D-Glucose 6-phosphate | cytosol | - | - | -
RUBISCOX: wen_ribulose-bisphosphate carboxylase | wen_D-Ribulose-bisphosphate + wen_O2 -> 2 wen_h + wen D-Glycerate 3-phosphate + wen_2-Phosphoglycolate | cytosol | - | - | -
CYT1: wen_cytochrome c552/rusticyanin complex | wen Rusticyanin red + wen_cyc1 -> wen_Rusticyanin + wen cyc1 red | periplasm | - | brl001f_1751 and brl001f_1746 | -
PGDH: wen_phosphogluconate dehydratase | wen_6-Phospho-D-gluconate -> wen_H2O + wen 2-Dehydro-3-deoxy-D-gluconate 6-phosphate | cytosol | - | brl001f_1955 | -
DDGPA: wen_2-keto-3-deoxy-6-phosphogluconate aldolase | wen 2-Dehydro-3-deoxy-D-gluconate 6-phosphate -> wen_Pyruvate + wen D-Glyceraldehyde 3-phosphate | cytosol | - | brl001f_289 | -
MTROI: wen_ | wen S-Methyl-5-thio-D-ribose 1-phosphate <-> wen S-Methyl-5-thio-D-ribulose 1-phosphate | cytosol | - | brl001f_2708 | -
KDOCT: wen_3-deoxy-D-manno-octulosonic-acid transferase | wen_CMP-2-Dehydro-3-deoxy-D-octonate -> wen_h + wen_CMP + wen_KDO-AFE | cytosol | - | brl001f_3263 | -
KDOCT3: wen_3-deoxy-D-manno-octulosonic-acid transferase | wen_CMP-2-Dehydro-3-deoxy-D-octonate + wen_KDO-AFE -> wen_KDO(2)-AFE | cytosol | - | brl001f_3263 | -
HKDOS: wen_Lipopolysaccharide heptosyltransferase Iacyltransferase | wen_KDO(2)-AFE + 0.03 wen_ADP-L-glycero-D-manno-heptose -> wen_Heptosyl-(KDO)2-AFE | cytosol | - | - | -
UCMAT: wen_undecaprenyldiphospho-muramoylpentapeptide ?-N-acetylglucosaminyltransferase | wen_UDP-N-Acetyl-D-Glucosamine + wen_Undecaprenyl-diphospho-N-acetylmuramoyl-L-alanyl-D-glutamyl-meso-2,6-diaminopimeloyl-D-alanyl-D-alanine -> wen_h + wen_UDP + wen_Undecaprenyl-diphospho-N-acetylmuramoyl-L-ala-D-glu-meso-2,6-diaminopimeloyl-D-ala-D-ala | cytosol | - | brl001f_3289 | -
DHORD: wen_dihydoorotic acid dehydrogenase (quinone8) | wen_O2 + wen_S-dihydroorotate -> wen_H2O2 + wen_Orotate | cytosol | - | brl001f_740 | -
TDPDRE1: wen_dTDP-4-dehydrorhamnose 3,5-epimerase | wen_dTDP-4-dehydro-6-deoxy-D-glucose <-> wen_dTDP-4-Dehydro-6-deoxy-L-mannose | cytosol | - | brl001f_2175 | -
UDDS: wen_undecaprenyl diphosphate synthase | 8 wen Isopentenyl diphosphate + wen Farnesyl diphosphate -> 8 wen_Pyrophosphate + wen Undecaprenyl diphosphate | cytosol | - | brl001f_2569 | -
CYTA2: wen_cytochrome c4/rusticyanin complex | wen Rusticyanin red + wen_cycA1 -> wen_Rusticyanin + wen cycA1 red | periplasm | - | brl001f_1752 and (brl001f_1746 or brl001f_931) | -